Heparan sulfate degradation in Homo sapiens
Subsystem of Generic genome-scale metabolic model of Homo sapiens (QuantitativeBiology/ai-hackathon-humangem), a genome-scale metabolic model of Homo sapiens. It holds 30 reactions and 13 genes.

reaction | equation | compartment | EC | gene rule | PMID
MAR07225: heparanase (heparan sulfate proteoglycan) | H2O + heparan sulfate proteoglycan -> [protein]-L-serine + heparan sulfate, free chain | lysosome | 3.2.1.166 | HPSE2 or HPSE | -
MAR07226: glucosamine (N-acetyl)-6-sulfatase (heparan sulfate, free chain) | H2O + heparan sulfate, free chain -> H+ + heparan sulfate, degradation product 1 + sulfate | lysosome | 3.1.6.14 | GNS | -
MAR07227: N-sulfoglucosamine sulfohydrolase (heparan sulfate, degradation product 1) | H2O + heparan sulfate, degradation product 1 -> H+ + heparan sulfate, degradation product 2 + sulfate | lysosome | 3.10.1.1 | SGSH | -
MAR07228: heparan-alpha-glucosaminide N-acetyltransferase (acetyl-CoA) | acetyl-CoA [cytosol] + heparan sulfate, degradation product 2 [lysosome] -> CoA [cytosol] + H+ [lysosome] + heparan sulfate, degradation product 3 [lysosome] | several | 2.3.1.78 | HGSNAT | -
MAR07229: N-acetyl-alpha-glucosaminidase (heparan sulfate, degradation product 3) | H2O + heparan sulfate, degradation product 3 -> heparan sulfate, degradation product 4 + N-acetylglucosamine | lysosome | 3.2.1.50 | NAGLU | -
MAR07230: alpha-L-iduronidase (heparan sulfate, degradation product 4) | H2O + heparan sulfate, degradation product 4 -> heparan sulfate, degradation product 5 + L-iduronic acid | lysosome | 3.2.1.76 | IDUA | -
MAR07231: glucosamine (N-acetyl)-6-sulfatase (heparan sulfate, degradation product 5) | H2O + heparan sulfate, degradation product 5 -> H+ + heparan sulfate, degradation product 6 + sulfate | lysosome | 3.1.6.14 | GNS | -
MAR07232: N-sulfoglucosamine sulfohydrolase (heparan sulfate, degradation product 6) | H2O + heparan sulfate, degradation product 6 -> H+ + heparan sulfate, degradation product 7 + sulfate | lysosome | 3.10.1.1 | SGSH | -
MAR07233: heparan-alpha-glucosaminide N-acetyltransferase (acetyl-CoA) | acetyl-CoA [cytosol] + heparan sulfate, degradation product 7 [lysosome] -> CoA [cytosol] + H+ [lysosome] + heparan sulfate, degradation product 8 [lysosome] | several | 2.3.1.78 | HGSNAT | -
MAR07234: N-acetyl-alpha-glucosaminidase (heparan sulfate, degradation product 8) | H2O + heparan sulfate, degradation product 8 -> heparan sulfate, degradation product 9 + N-acetylglucosamine | lysosome | 3.2.1.50 | NAGLU | -
MAR07235: beta-glucuronidase (heparan sulfate, degradation product 9) | H2O + heparan sulfate, degradation product 9 -> glucuronate + heparan sulfate, degradation product 10 | lysosome | 3.2.1.31 | KL or GUSB | -
MAR07236: heparan sulfate, degradation product 10 hydrolysis | H2O + heparan sulfate, degradation product 10 -> H+ + heparan sulfate, degradation product 11 + sulfate | lysosome | - | - | -
MAR07237: glucosamine (N-acetyl)-6-sulfatase (heparan sulfate, degradation product 11) | H2O + heparan sulfate, degradation product 11 -> H+ + heparan sulfate, degradation product 12 + sulfate | lysosome | 3.1.6.14 | GNS | -
MAR07238: N-sulfoglucosamine sulfohydrolase (heparan sulfate, degradation product 12) | H2O + heparan sulfate, degradation product 12 -> H+ + heparan sulfate, degradation product 13 + sulfate | lysosome | 3.10.1.1 | SGSH | -
MAR07239: heparan-alpha-glucosaminide N-acetyltransferase (acetyl-CoA) | acetyl-CoA [cytosol] + heparan sulfate, degradation product 13 [lysosome] -> CoA [cytosol] + H+ [lysosome] + heparan sulfate, degradation product 14 [lysosome] | several | 2.3.1.78 | HGSNAT | -
MAR07240: N-acetyl-alpha-glucosaminidase (heparan sulfate, degradation product 14) | H2O + heparan sulfate, degradation product 14 -> heparan sulfate, degradation product 15 + N-acetylglucosamine | lysosome | 3.2.1.50 | NAGLU | -
MAR07241: iduronate 2-sulfatase (heparan sulfate, degradation product 15) | H2O + heparan sulfate, degradation product 15 -> H+ + heparan sulfate, degradation product 16 + sulfate | lysosome | 3.1.6.13 | IDS | -
MAR07242: alpha-L-iduronidase (heparan sulfate, degradation product 16) | H2O + heparan sulfate, degradation product 16 -> heparan sulfate, degradation product 17 + L-iduronic acid | lysosome | 3.2.1.76 | IDUA | -
MAR07243: heparan sulfate, degradation product 17 hydrolysis | H2O + heparan sulfate, degradation product 17 -> H+ + heparan sulfate, degradation product 18 + sulfate | lysosome | - | - | -
MAR07244: N-sulfoglucosamine sulfohydrolase (heparan sulfate, degradation product 18) | H2O + heparan sulfate, degradation product 18 -> H+ + heparan sulfate, degradation product 19 + sulfate | lysosome | 3.10.1.1 | SGSH | -
MAR07245: heparan-alpha-glucosaminide N-acetyltransferase (acetyl-CoA) | acetyl-CoA [cytosol] + heparan sulfate, degradation product 19 [lysosome] -> CoA [cytosol] + H+ [lysosome] + heparan sulfate, degradation product 20 [lysosome] | several | 2.3.1.78 | HGSNAT | -
MAR07246: N-acetyl-alpha-glucosaminidase (heparan sulfate, degradation product 20) | H2O + heparan sulfate, degradation product 20 -> heparan sulfate, degradation product 21 + N-acetylglucosamine | lysosome | 3.2.1.50 | NAGLU | -
MAR07247: iduronate 2-sulfatase (heparan sulfate, degradation product 21) | H2O + heparan sulfate, degradation product 21 -> H+ + heparan sulfate, degradation product 22 + sulfate | lysosome | 3.1.6.13 | IDS | -
MAR07248: alpha-L-iduronidase (heparan sulfate, degradation product 22) | H2O + heparan sulfate, degradation product 22 -> heparan sulfate, degradation product 23 + L-iduronic acid | lysosome | 3.2.1.76 | IDUA | -
MAR07249: heparan sulfate, degradation product 23 hydrolysis | H2O + heparan sulfate, degradation product 23 -> H+ + heparan sulfate, degradation product 24 + sulfate | lysosome | - | - | -
MAR07250: N-acetyl-alpha-glucosaminidase (heparan sulfate, degradation product 24) | H2O + heparan sulfate, degradation product 24 -> heparan sulfate, degradation product 25 + N-acetylglucosamine | lysosome | 3.2.1.50 | NAGLU | -
MAR07251: heparan sulfate, degradation product 25 hydrolysis | 3 H2O + heparan sulfate, degradation product 25 -> D-xylose + 2 galactose + glucuronate | lysosome | - | - | -
MAR07571: beta-glucuronidase (hyaluronate) | H2O + hyaluronate -> glucuronate + hyaluronan degradation product 1 | lysosome | 3.2.1.31 | KL or GUSB | -
MAR07572: beta-N-acetylhexosaminidase (hyaluronan degradation product 1) | H2O + hyaluronan degradation product 1 -> hyaluronan biosynthesis, precursor 1 + N-acetylglucosamine | lysosome | 3.2.1.52 | HEXB or HEXD or HEXA | -
MAR07573: glucuronidase beta (hyaluronan biosynthesis, precursor 1) | 2 H2O + hyaluronan biosynthesis, precursor 1 -> glucuronate + N-acetylglucosamine | lysosome | 3.2.1.31 | GUSB | -